L-proline biosynthesis III in an organism that the file does not name
Subsystem of halo_metacycmodel_60 (Halo-GEM), a genome-scale metabolic model of an organism that the file does not name. It holds 4 reactions and 4 genes.

reaction | equation | compartment | EC | gene rule | PMID
PYRROLINECARBREDUCT-RXN: pyrroline-5-carboxylate reductase;PCA reductase | (S)-1-pyrroline-5-carboxylate + NADH-P-OR-NOP + 2 H+ => NAD(P)+ + L-proline | system | 1.5.1.2 | g2318 | -
ORNITHINE-GLU-AMINOTRANSFERASE-RXN: ornithine aminotransferase;ornithine delta-transaminase;ornithine delta-aminotransferase;ornithine-delta-aminotransferase | 2-oxoglutarate + L-ornithine <=> L-glutamate + L-glutamate-5-semialdehyde | system | 2.6.1.13 | g0851 | -
GLUTKIN-RXN: glutamate 5-kinase;gamma-glutamyl kinase | ATP + L-glutamate => ADP + gamma-L-glutamyl 5-phosphate | system | 2.7.2.11 | g2233 | -
GLUTSEMIALDEHYDROG-RXN: glutamate-5-semialdehyde dehydrogenase;gamma-glutamyl phosphate reductase | gamma-L-glutamyl 5-phosphate + NADPH + H+ => L-glutamate-5-semialdehyde + NADP+ + phosphate | system | 1.2.1.41 | g3557 | -

Genes: g3557, g2233, g2318, g0851